# Mismatch repair - Hydrogenobaculum sp. SN
KEGG pathway hys03430
Organism: Hydrogenobaculum sp. SN (Prokaryotes > Bacteria > Aquificota > Hydrogenobaculum)
Derived from the reference map by orthology, which does not show that the pathway is active here.
Class: Genetic Information Processing > Replication and repair

DNA mismatch repair (MMR) is a highly conserved biological pathway that plays a key role in maintaining genomic stability. MMR corrects DNA mismatches generated during DNA replication, thereby preventing mutations from becoming permanent in dividing cells. MMR also suppresses homologous recombination and was recently shown to play a role in DNA damage signaling. Defects in MMR are associated with genome-wide instability, predisposition to certain types of cancer including HNPCC, resistance to certain chemotherapeutic agents, and abnormalities in meiosis and sterility in mammalian systems. The Escherichia coli MMR pathway has been extensively studied and is well characterized. In E. coli, the mismatch-activated MutS-MutL-ATP complex licenses MutH to incise the nearest unmethylated GATC sequence. UvrD and an exonuclease generate a gap. This gap is filled by pol III and DNA ligase. The GATC sites are then methylated by Dam. Several human MMR proteins have been identified based on their homology to E. coli MMR proteins. These include human homologs of MutS and MutL. Although E. coli MutS and MutL proteins are homodimers, human MutS and MutL homologs are heterodimers. The role of hemimethylated dGATC sites as a signal for strand discrimination is not conserved from E. coli to human. Human MMR is presumed to be nick-directed in vivo, and is thought to discriminate daughter and template strands using a strand-specific nick.

Genes:
- HydSN_1176: MutS2 family protein [K07456]
- HydSN_1476: DNA/RNA helicase, superfamily I [K03657; EC 5.6.2.4]
- HydSN_1351: exonuclease RecJ [K07462; EC 3.1.-.-]
- HydSN_0452: single stranded DNA-binding protein [K03111]
- HydSN_1633: DNA polymerase III, alpha subunit [K02337; EC 2.7.7.7]
- HydSN_1110: DNA polymerase III, beta subunit [K02338; EC 2.7.7.7]
- HydSN_1349: DNA polymerase III, subunit gamma/tau [K02343; EC 2.7.7.7]
- HydSN_0841: DNA polymerase III, delta subunit [K02340; EC 2.7.7.7]
- HydSN_0212: hypothetical protein [K02341; EC 2.7.7.7]
- HydSN_0416: exonuclease, DNA polymerase III, epsilon subunit family [K02342; EC 2.7.7.7]
- HydSN_0913: DNA ligase, NAD-dependent [K01972; EC 6.5.1.2]
